Pentose phosphate pathway - Pseudoalteromonas sp. SD03
KEGG pathway pssd00030
Organism: Pseudoalteromonas sp. SD03 (Prokaryotes > Bacteria > other Gammaproteobacteria > Pseudoalteromonas)
Genes are placed on KEGG's reference pathway by orthology. The organism may not use every step.
Only part of this genome's gene assignments is listed here.
Class: Metabolism > Carbohydrate metabolism

## Reactions
D-Fructose 1,6-bisphosphate <=> D-Glyceraldehyde 3-phosphate. D-Fructose 1,6-bisphosphate <=> Glycerone phosphate + D-Glyceraldehyde 3-phosphate (R01068, EC 4.1.2.13). Catalysed by fructose-bisphosphate aldolase, class II: fba (ABZP26_13000).
alpha-D-Ribose 1-phosphate <=> D-Ribose 5-phosphate (R01057, EC 5.4.2.2). Catalysed by phosphoglucomutase: pgm (ABZP26_08805).
